bin11_IDBA_re-assembly_contigs.fa_assembly.RAST.mdl (vicru93/Community-scale-metabolic-modelling-in-AD): Taurine and hypotaurine metabolism
Organism: an organism or community that the file does not name
3 reactions.
The model file names no subsystems; reactions are grouped by the subsystem or pathway that their identifiers have in BiGG, VMH, KEGG or MetaCyc, so a group may be only a fragment of its pathway.

1. acetyl-CoA:phosphate acetyltransferase, EC 2.3.1.8
   Phosphate + Acetyl-CoA -> CoA + Acetylphosphate  (cytosol)

2. ATP:acetate phosphotransferase, EC 2.7.2.1, 2.7.2.15
   ADP + Acetylphosphate -> ATP + Acetate  (cytosol)

3. acetyl-phosphate:sulfite S-acetyltransferase (acyl-phosphate hydrolysing, 2-oxoethyl-forming), EC 2.3.3.15
   Sulfite + Acetylphosphate -> Phosphate + Sulfoacetaldehyde  (cytosol)